One subsystem of BiGG (Jingyi-Cai/OptME), a genome-scale metabolic model of an organism or community that the file does not name: 579 reactions (part 3 of 3).
The model file names no subsystems; reactions are grouped by the subsystem or pathway that their identifiers have in BiGG, VMH, KEGG or MetaCyc, so a group may be only a fragment of its pathway.

372. D-sorbitol transport via PEP:Pyr PTS (periplasm)
   Phosphoenolpyruvate [cytosol] + D-Sorbitol [compartment p] -> Pyruvate [cytosol] + D-Sorbitol 6-phosphate [cytosol]

373. Trehalose transport via PEP:Pyr PTS (periplasm), EC 2.7.1.69
   Phosphoenolpyruvate [cytosol] + Trehalose [compartment p] -> Pyruvate [cytosol] + Alpha,alpha'-Trehalose 6-phosphate [cytosol]

374. Salicin transport via PEPPyr  periplasm
   Phosphoenolpyruvate [cytosol] + Salicin [compartment p] -> Pyruvate [cytosol] + Salicin 6-phosphate [cytosol]

375. D Tagatose transport via PEPPyr PTS periplasm
   Phosphoenolpyruvate [cytosol] + D-Tagatose [compartment p] -> Pyruvate [cytosol] + D-Tagatose-1-phosphate [cytosol]

376. Cellobiose transport via PEPPyr PTS
   Cellobiose [extracellular space] + Phosphoenolpyruvate [cytosol] -> 6-Phospho-beta-D-glucosyl-(1,4)-D-glucose [cytosol] + Pyruvate [cytosol]

377. 2-Deoxy-D-glucose transport via PEP:Pyr PTS (periplasm)
   2 Deoxy D glucose [compartment p] + Phosphoenolpyruvate [cytosol] -> 2 Deoxy D glucose 6 phosphate [cytosol] + Pyruvate [cytosol]

378. Aminoimidazole riboside facilitated transport periplasm
   Aminoimidazole-riboside [compartment p] <-> Aminoimidazole-riboside [cytosol]

379. 4-hydroxy-L-threonine transport
   4-Hydroxy-L-threonine [compartment p] + H+ [compartment p] <-> 4-Hydroxy-L-threonine [cytosol] + H+ [cytosol]

380. 1-deoxy-d-xyluose transport
   1-deoxy-D-xylulose [compartment p] + H+ [compartment p] -> 1-deoxy-D-xylulose [cytosol] + H+ [cytosol]

381. 3 Phospho D glycerate phosphate antiporter periplasm
   3-Phospho-D-glycerate [compartment p] + Phosphate [cytosol] -> 3-Phospho-D-glycerate [cytosol] + Phosphate [compartment p]

382. 4 hydroxyphenylacetate transport in via proton symport periplasm
   4-Hydroxyphenylacetate [compartment p] + H+ [compartment p] -> 4-Hydroxyphenylacetate [cytosol] + H+ [cytosol]

383. 3OXOADPt LPAREN pp RPAREN
   3-Oxoadipate [compartment p] + H+ [compartment p] <-> 3-Oxoadipate [cytosol] + H+ [cytosol]

384. 3,4DHBZ1t LPAREN pp RPAREN
   3,4-Dihydroxybenzoate [compartment p] + H+ [compartment p] <-> 3,4-Dihydroxybenzoate [cytosol] + H+ [cytosol]

385. Benzoate transport in via proton symport (periplasm)
   Benzoate [compartment p] + H+ [compartment p] <-> Benzoate [cytosol] + H+ [cytosol]

386. Ferulate transport via diffusion   periplasm
   Ferulate [compartment p] <-> Ferulate [cytosol]

387. GAproton symport transport
   Gallic acid [compartment p] + H+ [compartment p] <-> Gallic acid [cytosol] + H+ [cytosol]

388. Passive diffusion
   M-Xylene [compartment p] <-> M-Xylene [cytosol]

389. Phenylacetic acid transport via sodium symport MSF
   Sodium [compartment p] + Phenylacetic acid [compartment p] <-> Sodium [cytosol] + Phenylacetic acid [cytosol]

390. Toluene transport via diffusion
   Toluene [compartment p] <-> Toluene [cytosol]

391. Transport of (r)-3-hydroxybutanoate [extraorganism-cytosol](passive)
   (R)-3-Hydroxybutanoate [compartment p] + H+ [compartment p] -> (R)-3-Hydroxybutanoate [cytosol] + H+ [cytosol]

392. 1,3-propanediol transporter (facilitated diffusion, periplasm)
   1,3-Propanediol [compartment p] <-> 1,3-Propanediol [cytosol]

393. Isocitrate transport periplasm
   Isocitrate [compartment p] -> Isocitrate [cytosol]

394. Cisaconitate transport periplasm
   Cis-Aconitate [compartment p] -> Cis-Aconitate [cytosol]

395. Ferrioxamine E facilitated transport periplasm
   Ferrioxamine-E [compartment p] <-> Ferrioxamine-E [cytosol]

396. H+/Isovalerate symport (periplasm)
   3-Methylbutanoic acid [compartment p] + H+ [compartment p] -> 3-Methylbutanoic acid [cytosol] + H+ [cytosol]

397. Na+/Isovalerate symport (periplasm)
   3-Methylbutanoic acid [compartment p] + Sodium [compartment p] -> 3-Methylbutanoic acid [cytosol] + Sodium [cytosol]

398. 4-hydroxybenzoaldehyde transport in via proton symport  (periplasm)
   4-Hydroxybenzaldehyde [compartment p] + H+ [compartment p] -> 4-Hydroxybenzaldehyde [cytosol] + H+ [cytosol]

399. Butanol transport via proton symport (periplasm)
   Butanol [compartment p] + H+ [compartment p] <-> Butanol [cytosol] + H+ [cytosol]

400. Benzaldehyde transport in via proton symport (periplasm)
   Benzaldehyde [compartment p] + H+ [compartment p] -> Benzaldehyde [cytosol] + H+ [cytosol]

401. Copper transport via ABC system (periplasm), EC 3.6.3.4
   ATP [cytosol] + Copper [compartment p] + H2O [cytosol] -> ADP [cytosol] + Copper [cytosol] + H+ [cytosol] + Phosphate [cytosol]

402. Fatty-acid--CoA ligase (butanoate transport via vectoral Co-A coupling)
   ATP [cytosol] + Butyrate (n-C4:0) [compartment p] + Coenzyme A [cytosol] + H+ [compartment p] -> AMP [cytosol] + Butanoyl-CoA [cytosol] + H+ [cytosol] + Diphosphate [cytosol]

403. Fatty-acid--CoA ligase (isovalerate transport via vectoral Co-A coupling)
   3-Methylbutanoic acid [compartment p] + ATP [cytosol] + Coenzyme A [cytosol] + H+ [compartment p] -> AMP [cytosol] + H+ [cytosol] + Isovaleryl-CoA [cytosol] + Diphosphate [cytosol]

404. Fatty-acid--CoA ligase (pentanoate / valerate transport via vectoral Co-A coupling)
   ATP [cytosol] + Coenzyme A [cytosol] + H+ [compartment p] + Pentanoate [compartment p] -> AMP [cytosol] + H+ [cytosol] + Diphosphate [cytosol] + Pentanoyl-CoA [cytosol]

405. Hypoxanthine transport in via proton symport (periplasm)
   H+ [compartment p] + Hypoxanthine [compartment p] -> H+ [cytosol] + Hypoxanthine [cytosol]

406. Magnesium transport in via proton symport (periplasm)
   H+ [compartment p] + Magnesium [compartment p] <-> H+ [cytosol] + Magnesium [cytosol]

407. Nitrogen exchange, diffusion (periplasm)
   Nitrogen [compartment p] <-> Nitrogen [cytosol]

408. Nitrate transport in via proton symport (periplasm)
   H+ [compartment p] + Nitrate [compartment p] -> H+ [cytosol] + Nitrate [cytosol]

409. Phosphate transport in via three Na+ symporter (periplasm)
   3 Sodium [compartment p] + Phosphate [compartment p] -> 3 Sodium [cytosol] + Phosphate [cytosol]

410. Propanol transport in via proton symport (periplasm)
   H+ [compartment p] + 1-Propanol [compartment p] -> H+ [cytosol] + 1-Propanol [cytosol]

411. Phosphatidylserine transport via ABC system (n-C14:1, periplasm)
   ATP [cytosol] + H2O [cytosol] + Phosphatidylserine (ditetradec-7-enoyl, n-C14:1) [cytosol] -> ADP [cytosol] + H+ [cytosol] + Phosphate [cytosol] + Phosphatidylserine (ditetradec-7-enoyl, n-C14:1) [compartment p]

412. Phosphatidylserine transport via ABC system (n-C16:1, periplasm)
   ATP [cytosol] + H2O [cytosol] + Phosphatidylserine (dihexadec-9-enoyl, n-C16:1) [cytosol] -> ADP [cytosol] + H+ [cytosol] + Phosphate [cytosol] + Phosphatidylserine (dihexadec-9-enoyl, n-C16:1) [compartment p]

413. Phosphatidylserine transport via ABC system (n-C18:1, periplasm)
   ATP [cytosol] + H2O [cytosol] + Phosphatidylserine (dioctadec-11-enoyl, n-C18:1) [cytosol] -> ADP [cytosol] + H+ [cytosol] + Phosphate [cytosol] + Phosphatidylserine (dioctadec-11-enoyl, n-C18:1) [compartment p]

414. Toluene transport in via proton symport
   H+ [compartment p] + Toluene [compartment p] -> H+ [cytosol] + Toluene [cytosol]

415. Bicarbonate transport via ABC system (periplasm)
   ATP [cytosol] + H2O [cytosol] + Bicarbonate [compartment p] -> ADP [cytosol] + H+ [cytosol] + Bicarbonate [cytosol] + Phosphate [cytosol]

416. Bicarbonate transport (Na/HCO3 cotransport periplasme)
   Bicarbonate [compartment p] + Sodium [compartment p] -> Bicarbonate [cytosol] + Sodium [cytosol]

417. Nitrate transport via ABC system (periplasm), EC 3.6.3.26
   ATP [cytosol] + H2O [cytosol] + Nitrate [compartment p] -> ADP [cytosol] + H+ [cytosol] + Nitrate [cytosol] + Phosphate [cytosol]

418. Na+/ 2,3-Dioxo-L-gulonate symport (periplasm)
   2,3-Dioxo-L-gulonate [compartment p] + Sodium [compartment p] -> 2,3-Dioxo-L-gulonate [cytosol] + Sodium [cytosol]

419. F- efflux transport
   Fluoride [cytosol] -> Fluoride [compartment p]

420. Transport of poly-?-1,6-N-acetyl-D-glucosamine (poly-?-1,6-N-acetyl-D-glucosamine synthase)
   Poly-?-1,6-N-acetyl-D-glucosamine [cytosol] -> Poly-?-1,6-N-acetyl-D-glucosamine [compartment p]

421. FAD transporter, periplasm
   Flavin adenine dinucleotide oxidized [cytosol] -> Flavin adenine dinucleotide oxidized [compartment p]

422. Methane Transport(periplasm)
   Methane [cytosol] -> Methane [compartment p]

423. Uric acid transporter
   H+ [compartment p] + Urate [compartment p] -> H+ [cytosol] + Urate [cytosol]

424. Methylpshophonic acid abc transporter
   ATP [cytosol] + H2O [cytosol] + Methylphosphonic acid [compartment p] -> ADP [cytosol] + H+ [cytosol] + Methylphosphonic acid [cytosol] + Phosphate [cytosol]

425. Pseudouridine transport via permease
   Pseudouridine [compartment p] -> Pseudouridine [cytosol]

426. Nitrite ABC ATPase (uptake, periplasm)
   ATP [cytosol] + H2O [cytosol] + Nitrite [compartment p] -> ADP [cytosol] + H+ [cytosol] + Nitrite [cytosol] + Phosphate [cytosol]

427. H+ export PcxA
   H+ [cytosol] -> H+ [compartment p]

428. 3 4 Dihydroxy L phenylalanine transport
   3,4-Dihydroxy-L-phenylalanine [compartment p] + H+ [compartment p] -> 3,4-Dihydroxy-L-phenylalanine [cytosol] + H+ [cytosol]

429. 6 Hydroxy Nicotinic acid transport via proton symport  periplasm
   6-Hydroxynicotinate [compartment p] + H+ [compartment p] <-> 6-Hydroxynicotinate [cytosol] + H+ [cytosol]

430. Citrate transport via sodium symport  periplasm
   Cis-Aconitate [compartment p] + Sodium [compartment p] -> Cis-Aconitate [cytosol] + Sodium [cytosol]

431. Copper transport in via permease  no H
   Silver [compartment p] -> Silver [cytosol]

432. Benzoate transport in via proton symport  2H
   Benzoate [compartment p] + 2 H+ [compartment p] -> Benzoate [cytosol] + 2 H+ [cytosol]

433. Cinnamic acid transport  diffusion  periplasm
   Trans-Cinnamate [cytosol] <-> Trans-Cinnamate [compartment p]

434. Chloramphenicol transport via diffusion  periplasm to cytosol
   Chloramphenicol [compartment p] -> Chloramphenicol [cytosol]

435. Cyanate transport via proton symport  periplasm
   Hydrogen cyanide [compartment p] + H+ [compartment p] -> Hydrogen cyanide [cytosol] + H+ [cytosol]

436. DOPA transport  periplasm
   Dopamine [compartment p] <-> Dopamine [cytosol]

437. D phenylalanine reversible transport via proton symport  periplasm
   H+ [compartment p] + D-phenylalanine [compartment p] <-> H+ [cytosol] + D-phenylalanine [cytosol]

438. D tyrosine reversible transport via proton symport  periplasm
   H+ [compartment p] + D Tyrosine [compartment p] <-> H+ [cytosol] + D Tyrosine [cytosol]

439. Ferribactin  ABC system  cytoplasm to periplasm
   ATP [cytosol] + Ferribactin Pputida KT2440 specific [cytosol] + H2O [cytosol] -> ADP [cytosol] + Ferribactin Pputida KT2440 specific [compartment p] + H+ [cytosol] + Phosphate [cytosol]

440. Glycaldehyde transport via ABC system  periplasm
   ATP [cytosol] + Glycolaldehyde [compartment p] + H2O [cytosol] -> ADP [cytosol] + Glycolaldehyde [cytosol] + H+ [cytosol] + Phosphate [cytosol]

441. Glutarate reversible transport via symport  periplasm
   Glutarate [compartment p] + H+ [compartment p] <-> Glutarate [cytosol] + H+ [cytosol]

442. S 3 Hydroxyacetylthio acid transport diffusion C40   periplasm
   3 Hydroxy 4 acetylthiobutanoic acid [compartment p] <-> 3 Hydroxy 4 acetylthiobutanoic acid [cytosol]

443. Cytosine transport in via proton symport  periplasm
   5-Methylcytosine [compartment p] + H+ [compartment p] -> 5-Methylcytosine [cytosol] + H+ [cytosol]

444. Methyltoluene passive diffusion
   O methyltoluene [compartment p] -> O methyltoluene [cytosol]

445. Lead transport diffusion
   Pb2 [compartment p] -> Pb2 [cytosol]

446. Phenylpyruvate transport in via proton symport
   H+ [compartment p] + Phenylpyruvate [compartment p] <-> H+ [cytosol] + Phenylpyruvate [cytosol]

447. Pyrrolo quinoline quinone transport inner membrane
   Pyrroloquinoline-quinone [cytosol] <-> Pyrroloquinoline-quinone [compartment p]

448. R 3 Hydroxy acid transport diffusion C100   periplasm
   3 hydroxydecanoic acid [compartment p] <-> 3 hydroxydecanoic acid [cytosol]

449. R 3 Hydroxy acid transport diffusion C120   periplasm
   3 Hydroxydodecanoic acid [compartment p] <-> 3 Hydroxydodecanoic acid [cytosol]

450. R 3 Hydroxy acid transport diffusion C121d6   periplasm
   3 Hydroxydodecanoic 6 en acid [compartment p] <-> 3 Hydroxydodecanoic 6 en acid [cytosol]

451. R 3 Hydroxy acid transport diffusion C121   periplasm
   3 Hydroxydodecanoic 5 en acid [compartment p] <-> 3 Hydroxydodecanoic 5 en acid [cytosol]

452. R 3 Hydroxy acid transport diffusion C141   periplasm
   3 hydroxy cis myristol 7 en [compartment p] <-> 3 hydroxy cis myristol 7 en [cytosol]

453. R 3 Hydroxy acid transport diffusion C160   periplasm
   3 Hydroxyhexadecanoic acid [compartment p] <-> 3 Hydroxyhexadecanoic acid [cytosol]

454. R 3 Hydroxy acid transport diffusion C50   periplasm
   3 Hydroxypentanoic acid [compartment p] <-> 3 Hydroxypentanoic acid [cytosol]

455. R 3 Hydroxy acid transport diffusion C60   periplasm
   3 hydroxyhexanoic acid [compartment p] <-> 3 hydroxyhexanoic acid [cytosol]

456. R 3 Hydroxy acid transport diffusion C90   periplasm
   3 hydroxynonanoic acid [compartment p] <-> 3 hydroxynonanoic acid [cytosol]

457. R 3 Hydroxyphenyl acid transport diffusion C100   periplasm
   3 Hydroxy 10 phenyldecanoic acid [compartment p] <-> 3 Hydroxy 10 phenyldecanoic acid [cytosol]

458. R 3 Hydroxyphenyl acid transport diffusion C60   periplasm
   3 Hydroxy 6 phenylhexanoic acid [compartment p] <-> 3 Hydroxy 6 phenylhexanoic acid [cytosol]

459. R 3 Hydroxyphenyl acid transport diffusion C80   periplasm
   3 Hydroxy 8 phenyloctanoic acid [compartment p] <-> 3 Hydroxy 8 phenyloctanoic acid [cytosol]

460. R 3 Hydroxyacetylthio acid transport diffusion C60   periplasm
   3 Hydroxy 6acetylthiohexanoic acid [compartment p] <-> 3 Hydroxy 6acetylthiohexanoic acid [cytosol]

461. Antimonite ireversible transport via symport  periplasm
   H+ [compartment p] + Antimonite [compartment p] -> H+ [cytosol] + Antimonite [cytosol]

462. Sulfate transport via sodium symport
   Sodium [compartment p] + Sulfate [compartment p] -> Sodium [cytosol] + Sulfate [cytosol]

463. Thiocyanate transport via diffusion  periplasm to periplasm
   Thiocyanate [compartment p] <-> Thiocyanate [cytosol]

464. Trinitrotoluene transport via diffusion  periplasm to cytosol  irreversible
   2 4 6 Trinitrotoluene [compartment p] -> 2 4 6 Trinitrotoluene [cytosol]

465. Urea reversible transport via proton symport  2 H
   2 H+ [compartment p] + Urea [compartment p] -> 2 H+ [cytosol] + Urea [cytosol]

466. 4 Oxopentanoate transport via Na symport
   4 Oxopentanoate [compartment p] + Sodium [compartment p] -> 4 Oxopentanoate [cytosol] + Sodium [cytosol]

467. D2ONE transport via diffusion periplasm
   2 Decanone [compartment p] <-> 2 Decanone [cytosol]

468. D4ONE transport via diffusion periplasm
   4 Decanone [compartment p] <-> 4 Decanone [cytosol]

469. Methionine sulfoximine transport citoplasm
   Methionine sulfoximine [compartment p] <-> Methionine sulfoximine [cytosol]

470. N2ONE transport via diffusion periplasm
   2 Nonanone [compartment p] <-> 2 Nonanone [cytosol]

471. L Phosphinothricin transport citoplasm
   L Phosphinothricin [compartment p] <-> L Phosphinothricin [cytosol]

472. UND2ONE transport via diffusion periplasm
   2 Undecanone [compartment p] <-> 2 Undecanone [cytosol]

473. 2-3-Dihydroxybenzoate transport via proton symport periplasm
   2,3-Dihydroxybenzoate [compartment p] + H+ [compartment p] -> 2,3-Dihydroxybenzoate [cytosol] + H+ [cytosol]

474. Acetate reversible transport via proton symport (periplasm)
   Acetate [compartment p] + H+ [compartment p] <-> Acetate [cytosol] + H+ [cytosol]

475. Acetate transport out via proton symport (periplasm)
   Acetate [cytosol] + H+ [cytosol] -> Acetate [compartment p] + H+ [compartment p]

476. Acetate transport in via proton symport
   Acetate [compartment p] + 2 H+ [compartment p] -> Acetate [cytosol] + 2 H+ [cytosol]

477. Na+/Acetate symport (periplasm)
   Acetate [compartment p] + Sodium [compartment p] -> Acetate [cytosol] + Sodium [cytosol]

478. L-alanine transport in via proton symport (periplasm)
   L-Alanine [compartment p] + H+ [compartment p] -> L-Alanine [cytosol] + H+ [cytosol]

479. L-alanine export via facilited diffusion
   L-Alanine [cytosol] -> L-Alanine [compartment p]

480. L-alanine transport via ABC system (periplasm)
   L-Alanine [compartment p] + ATP [cytosol] + H2O [cytosol] -> ADP [cytosol] + L-Alanine [cytosol] + H+ [cytosol] + Phosphate [cytosol]

481. L-alanine transport in via sodium symport (periplasm)
   L-Alanine [compartment p] + Sodium [compartment p] -> L-Alanine [cytosol] + Sodium [cytosol]

482. L-arabinose transport via ABC system (periplasm), EC 3.6.3.17
   L-Arabinose [compartment p] + ATP [cytosol] + H2O [cytosol] -> ADP [cytosol] + L-Arabinose [cytosol] + H+ [cytosol] + Phosphate [cytosol]

483. L-arabinose transport via proton symport (periplasm)
   L-Arabinose [compartment p] + H+ [compartment p] <-> L-Arabinose [cytosol] + H+ [cytosol]

484. L-arabinose transport via proton antiport (periplasm)
   L-Arabinose [cytosol] + H+ [compartment p] -> L-Arabinose [compartment p] + H+ [cytosol]

485. Choline transport via proton symport (periplasm)
   Choline [compartment p] + H+ [compartment p] -> Choline [cytosol] + H+ [cytosol]

486. Choline transport via proton antiport (periplasm)
   Choline [cytosol] + H+ [compartment p] -> Choline [compartment p] + H+ [cytosol]

487. Choline  sodium cotransport
   Choline [compartment p] + Sodium [compartment p] -> Choline [cytosol] + Sodium [cytosol]

488. Choline transport via ABC system (periplasm)
   ATP [cytosol] + Choline [compartment p] + H2O [cytosol] -> ADP [cytosol] + Choline [cytosol] + H+ [cytosol] + Phosphate [cytosol]

489. D-carnitine transport via ABC system (periplasm)
   ATP [cytosol] + D-Carnitine [compartment p] + H2O [cytosol] -> ADP [cytosol] + D-Carnitine [cytosol] + H+ [cytosol] + Phosphate [cytosol]

490. L-carnitine/D-carnitine antiporter (periplasm)
   D-Carnitine [cytosol] + L-Carnitine [compartment p] -> D-Carnitine [compartment p] + L-Carnitine [cytosol]

491. D-carnitine outward transport (H+ antiport)
   D-Carnitine [compartment p] + H+ [compartment p] <-> D-Carnitine [cytosol] + H+ [cytosol]

492. L-cysteine export via ABC system (cytoplasm to periplasm), EC 3.6.3.21
   ATP [cytosol] + L-Cysteine [cytosol] + H2O [cytosol] -> ADP [cytosol] + L-Cysteine [compartment p] + H+ [cytosol] + Phosphate [cytosol]

493. L-cysteine uptake via ABC system (periplasm), EC 3.6.3.21
   ATP [cytosol] + L-Cysteine [compartment p] + H2O [cytosol] -> ADP [cytosol] + L-Cysteine [cytosol] + H+ [cytosol] + Phosphate [cytosol]

494. L-cysteine export via facilitated transport
   L-Cysteine [cytosol] -> L-Cysteine [compartment p]

495. Glycine betaine transport via ABC system (periplasm)
   ATP [cytosol] + Glycine betaine [compartment p] + H2O [cytosol] -> ADP [cytosol] + Glycine betaine [cytosol] + H+ [cytosol] + Phosphate [cytosol]

496. Glycine betaine transport via proton antiport (periplasm)
   Glycine betaine [cytosol] + H+ [compartment p] -> Glycine betaine [compartment p] + H+ [cytosol]

497. Glycine betaine transport via proton symport (periplasm)
   Glycine betaine [compartment p] + H+ [compartment p] -> Glycine betaine [cytosol] + H+ [cytosol]

498. Betaine transport  sodium symport
   Glycine betaine [compartment p] + Sodium [compartment p] -> Glycine betaine [cytosol] + Sodium [cytosol]

499. Glycine transport in via proton symport (periplasm)
   Glycine [compartment p] + H+ [compartment p] -> Glycine [cytosol] + H+ [cytosol]

500. Glycine transport via facillitated diffusion
   Glycine [cytosol] <-> Glycine [compartment p]

501. Glycine transport in via sodium symport (periplasm)
   Glycine [compartment p] + Sodium [compartment p] -> Glycine [cytosol] + Sodium [cytosol]

502. Glutathione export via ABC system (cytoplasm to periplasm)
   ATP [cytosol] + Reduced glutathione [cytosol] + H2O [cytosol] -> ADP [cytosol] + Reduced glutathione [compartment p] + H+ [cytosol] + Phosphate [cytosol]

503. Reduced glutathione via ABC system (periplasm)
   ATP [cytosol] + Reduced glutathione [compartment p] + H2O [cytosol] -> ADP [cytosol] + Reduced glutathione [cytosol] + H+ [cytosol] + Phosphate [cytosol]

504. Indole transport via proton symport, irreversible (periplasm)
   H+ [cytosol] + Indole [cytosol] -> H+ [compartment p] + Indole [compartment p]

505. Indole transport diffusion   irreversible
   Indole [compartment p] -> Indole [cytosol]

506. Indole transport via proton symport, reversible (periplasm)
   H+ [compartment p] + Indole [compartment p] -> H+ [cytosol] + Indole [cytosol]

507. Lactose transport via proton aniport (periplasm)
   H+ [compartment p] + Lactose [cytosol] -> H+ [cytosol] + Lactose [compartment p]

508. Lactose transport via proton symport (periplasm)
   H+ [compartment p] + Lactose [compartment p] -> H+ [cytosol] + Lactose [cytosol]

509. L-leucine reversible transport via proton symport (periplasm)
   H+ [compartment p] + L-Leucine [compartment p] -> H+ [cytosol] + L-Leucine [cytosol]

510. L-leucine transport out via proton antiport (periplasm)
   H+ [compartment p] + L-Leucine [cytosol] -> H+ [cytosol] + L-Leucine [compartment p]

511. L-leucine transport via ABC system (periplasm)
   ATP [cytosol] + H2O [cytosol] + L-Leucine [compartment p] -> ADP [cytosol] + H+ [cytosol] + L-Leucine [cytosol] + Phosphate [cytosol]

512. L-lysine transport via ABC system (periplasm), EC 3.6.3.21
   ATP [cytosol] + H2O [cytosol] + L-Lysine [compartment p] -> ADP [cytosol] + H+ [cytosol] + L-Lysine [cytosol] + Phosphate [cytosol]

513. L-lysine transport out via proton antiport (cytoplasm to periplasm)
   H+ [compartment p] + L-Lysine [cytosol] -> H+ [cytosol] + L-Lysine [compartment p]

514. Lysine/Cadaverine antiporter (periplasm)
   1,5-Diaminopentane [cytosol] + H+ [compartment p] + L-Lysine [compartment p] -> 1,5-Diaminopentane [compartment p] + H+ [cytosol] + L-Lysine [cytosol]

515. L-lysine transport in via proton symport (periplasm)
   H+ [compartment p] + L-Lysine [compartment p] -> H+ [cytosol] + L-Lysine [cytosol]

516. Melibiose transport in via antiport (periplasm)
   H+ [compartment p] + Melibiose [cytosol] -> H+ [cytosol] + Melibiose [compartment p]

517. Melibiose transport in via symport (periplasm)
   H+ [compartment p] + Melibiose [compartment p] -> H+ [cytosol] + Melibiose [cytosol]

518. L-methionine transport via ABC system (periplasm)
   ATP [cytosol] + H2O [cytosol] + L-Methionine [compartment p] -> ADP [cytosol] + H+ [cytosol] + L-Methionine [cytosol] + Phosphate [cytosol]

519. L-methionine tranport out via proton antiport (periplasm)
   H+ [compartment p] + L-Methionine [cytosol] -> H+ [cytosol] + L-Methionine [compartment p]

520. Manganese (Mn+2) transport in via proton symport (periplasm)
   H+ [compartment p] + Manganese [compartment p] -> H+ [cytosol] + Manganese [cytosol]

521. Manganese transport in via permease (no H+)
   Manganese [cytosol] -> Manganese [compartment p]

522. L-threonine transport via ABC system (periplasm)
   ATP [cytosol] + H2O [cytosol] + L-Threonine [compartment p] -> ADP [cytosol] + H+ [cytosol] + Phosphate [cytosol] + L-Threonine [cytosol]

523. L-threonine efflux transport via proton antiport (periplasm)
   H+ [compartment p] + L-Threonine [cytosol] -> H+ [cytosol] + L-Threonine [compartment p]

524. L-threonine reversible transport via proton symport (periplasm)
   H+ [compartment p] + L-Threonine [compartment p] -> H+ [cytosol] + L-Threonine [cytosol]

525. L-threonine  via sodium symport (periplasm)
   Sodium [compartment p] + L-Threonine [compartment p] -> Sodium [cytosol] + L-Threonine [cytosol]

526. Thymine transport out via proton antiport (periplasm)
   H+ [compartment p] + Thymine [cytosol] -> H+ [cytosol] + Thymine [compartment p]

527. Thymine transport out via proton antiport  periplasm
   H+ [compartment p] + Thymine [compartment p] -> H+ [cytosol] + Thymine [cytosol]

528. L-tryptophan reversible transport via proton symport (periplasm)
   H+ [compartment p] + L-Tryptophan [compartment p] <-> H+ [cytosol] + L-Tryptophan [cytosol]

529. L-tryptophan transport out (periplasm)
   L-Tryptophan [cytosol] -> L-Tryptophan [compartment p]

530. L-tyrosine reversible transport via proton symport (periplasm)
   H+ [compartment p] + L-Tyrosine [compartment p] <-> H+ [cytosol] + L-Tyrosine [cytosol]

531. L-tyrosine transport out (periplasm)
   L-Tyrosine [cytosol] -> L-Tyrosine [compartment p]

532. L-valine transport via ABC system (periplasm)
   ATP [cytosol] + H2O [cytosol] + L-Valine [compartment p] -> ADP [cytosol] + H+ [cytosol] + Phosphate [cytosol] + L-Valine [cytosol]

533. L-valine transport out via proton antiport (periplasm)
   H+ [compartment p] + L-Valine [cytosol] -> H+ [cytosol] + L-Valine [compartment p]

534. L-valine reversible transport via proton symport (periplasm)
   H+ [compartment p] + L-Valine [compartment p] -> H+ [cytosol] + L-Valine [cytosol]

535. L cystine uptake via ABC system periplasm, EC 3.6.3.21
   ATP [cytosol] + L Cystine [compartment p] + H2O [cytosol] -> ADP [cytosol] + L Cystine [cytosol] + H+ [cytosol] + Phosphate [cytosol]

536. Cystine efflux transport
   L Cystine [cytosol] -> L Cystine [compartment p]

537. D-arabinose transport via proton antiport (periplasm)
   D Arabinose [cytosol] + H+ [compartment p] -> D Arabinose [compartment p] + H+ [cytosol]

538. D-arabinose transport via ABC system (periplasm)
   D Arabinose [compartment p] + ATP [cytosol] + H2O [cytosol] -> ADP [cytosol] + D Arabinose [cytosol] + H+ [cytosol] + Phosphate [cytosol]

539. D-arabinose transport via proton symport (periplasm)
   D Arabinose [compartment p] + H+ [compartment p] <-> D Arabinose [cytosol] + H+ [cytosol]

540. UHBZ1t LPAREN pp RPAREN
   4-Hydroxybenzoate [compartment p] + H+ [compartment p] <-> 4-Hydroxybenzoate [cytosol] + H+ [cytosol]

541. 4-hydroxybenzoate transport out via antiporter
   4-Hydroxybenzoate [cytosol] + H+ [compartment p] -> 4-Hydroxybenzoate [compartment p] + H+ [cytosol]

542. Arsenate transporter via sodium antiport (periplasm)
   Arsenate [cytosol] + Sodium [compartment p] -> Arsenate [compartment p] + Sodium [cytosol]

543. Arsenate reversible transport via symport (periplasm)
   Arsenate [compartment p] + H+ [compartment p] <-> Arsenate [cytosol] + H+ [cytosol]

544. Cadmium (Cd+2) transport out via proton antiport (periplasm)
   Cadmium [cytosol] + H+ [compartment p] + Potassium [compartment p] -> Cadmium [compartment p] + H+ [cytosol] + Potassium [cytosol]

545. Ammonium transport out via K+ antiport (periplasm)
   Potassium [cytosol] + Ammonium [compartment p] -> Potassium [compartment p] + Ammonium [cytosol]

546. H+/K+ gastric/non-gastric P-ATPase and ABC ATPase (periplasm), EC 3.6.3.10, 3.6.3.12
   ATP [cytosol] + H2O [cytosol] + Potassium [compartment p] -> ADP [cytosol] + H+ [compartment p] + Potassium [cytosol] + Phosphate [cytosol]

547. Zinc transport out via antiport (periplasm)
   H+ [compartment p] + Potassium [compartment p] + Zinc [cytosol] -> H+ [cytosol] + Potassium [cytosol] + Zinc [compartment p]

548. Cobalt transport out via proton antiporter (periplasm)
   Co2+ [cytosol] + H+ [compartment p] + Potassium [compartment p] -> Co2+ [compartment p] + H+ [cytosol] + Potassium [cytosol]

549. Iron(II) transport out via antiport (periplasm)
   Fe2+ [cytosol] + H+ [compartment p] + Potassium [compartment p] -> Fe2+ [compartment p] + H+ [cytosol] + Potassium [cytosol]

550. Iron (II) transport via ABC system (GTP) (periplasm)
   Fe2+ [compartment p] + GTP [cytosol] + H2O [cytosol] -> Fe2+ [cytosol] + GDP [cytosol] + H+ [cytosol] + Phosphate [cytosol]

551. Nickel transport out via antiport (periplasm)
   H+ [compartment p] + Potassium [compartment p] + Nickel [cytosol] -> H+ [cytosol] + Potassium [cytosol] + Nickel [compartment p]

552. Sodium:potassium antiporter (periplasm to cytosol)
   Potassium [compartment p] + Sodium [cytosol] -> Potassium [cytosol] + Sodium [compartment p]

553. Chromate transport via ABC system (periplasm)
   ATP [cytosol] + Chromate [compartment p] + H2O [cytosol] -> ADP [cytosol] + Chromate [cytosol] + H+ [cytosol] + Phosphate [cytosol]

554. Chromate transport out via proton antiport (cytoplasm to periplasm)
   Chromate [cytosol] + H+ [compartment p] -> Chromate [compartment p] + H+ [cytosol]

555. L-phenylalanine transport out (periplasm)
   L-Phenylalanine [cytosol] -> L-Phenylalanine [compartment p]

556. L-phenylalanine reversible transport via proton symport (periplasm)
   H+ [compartment p] + L-Phenylalanine [compartment p] <-> H+ [cytosol] + L-Phenylalanine [cytosol]

557. Quorum signal AI-2 exporter
   (2R,4S)-2-methyl-2,3,3,4-tetrahydroxytetrahydrofuran [cytosol] -> (2R,4S)-2-methyl-2,3,3,4-tetrahydroxytetrahydrofuran [compartment p]

558. Autoinducer-2 ABC transporter
   ATP [cytosol] + H2O [cytosol] + (2R,4S)-2-methyl-2,3,3,4-tetrahydroxytetrahydrofuran [compartment p] -> ADP [cytosol] + H+ [cytosol] + (2R,4S)-2-methyl-2,3,3,4-tetrahydroxytetrahydrofuran [cytosol] + Phosphate [cytosol]

559. L-isoleucine transport out via proton antiport (periplasm)
   H+ [compartment p] + L-Isoleucine [cytosol] -> H+ [cytosol] + L-Isoleucine [compartment p]

560. L-isoleucine transport via ABC system (periplasm)
   ATP [cytosol] + H2O [cytosol] + L-Isoleucine [compartment p] -> ADP [cytosol] + H+ [cytosol] + L-Isoleucine [cytosol] + Phosphate [cytosol]

561. L-isoleucine reversible transport via proton symport (periplasm)
   H+ [compartment p] + L-Isoleucine [compartment p] -> H+ [cytosol] + L-Isoleucine [cytosol]

562. Protoheme transport via ABC system  periplasm to cytosol
   ATP [cytosol] + H2O [cytosol] + Protoheme [compartment p] -> ADP [cytosol] + H+ [cytosol] + Protoheme [cytosol] + Phosphate [cytosol]

563. Protoheme transport via ABC system (periplasm), EC 3.6.3.41
   ATP [cytosol] + H2O [cytosol] + Protoheme [cytosol] -> ADP [cytosol] + H+ [cytosol] + Protoheme [compartment p] + Phosphate [cytosol]

564. Guanosine transport in via proton symport (periplasm)
   Guanosine [compartment p] + H+ [compartment p] -> Guanosine [cytosol] + H+ [cytosol]

565. Guanosine transport out via proton antiport (periplasm)
   Guanosine [cytosol] + H+ [compartment p] -> Guanosine [compartment p] + H+ [cytosol]

566. L-homoserineserine efflux via proton symport
   H+ [compartment p] + L-Homoserine [cytosol] -> H+ [cytosol] + L-Homoserine [compartment p]

567. L homoserine via proton symport
   H+ [compartment p] + L-Homoserine [compartment p] -> H+ [cytosol] + L-Homoserine [cytosol]

568. Inosine transport in via proton symport (periplasm)
   H+ [compartment p] + Inosine [compartment p] -> H+ [cytosol] + Inosine [cytosol]

569. Inosine transport out via proton antiport (perisplasm)
   H+ [compartment p] + Inosine [cytosol] -> H+ [cytosol] + Inosine [compartment p]

570. L-serine reversible transport via proton symport (periplasm)
   H+ [compartment p] + L-Serine [compartment p] -> H+ [cytosol] + L-Serine [cytosol]

571. L-serine export via facilitated transport
   L-Serine [cytosol] -> L-Serine [compartment p]

572. L-serine via sodium symport (periplasm)
   Sodium [compartment p] + L-Serine [compartment p] -> Sodium [cytosol] + L-Serine [cytosol]

573. Spermidine transport via ABC system (periplasm), EC 3.6.3.31
   ATP [cytosol] + H2O [cytosol] + Spermidine [compartment p] -> ADP [cytosol] + H+ [cytosol] + Phosphate [cytosol] + Spermidine [cytosol]

574. Spermidine transport out via proton antiport (periplasm)
   H+ [compartment p] + Spermidine [cytosol] -> H+ [cytosol] + Spermidine [compartment p]

575. Uracil transport in via proton symport (periplasm)
   H+ [compartment p] + Uracil [compartment p] -> H+ [cytosol] + Uracil [cytosol]

576. Uracil export via facillitated diffusion (periplasm)
   Uracil [cytosol] -> Uracil [compartment p]

577. Calcium transport via ABC system (periplasm), EC 3.6.3, 3.6.3.8
   ATP [cytosol] + Calcium [cytosol] + H2O [cytosol] -> ADP [cytosol] + Calcium [compartment p] + H+ [cytosol] + Phosphate [cytosol]

578. Calcium transport via ABC system (periplasm), EC 3.6.3, 3.6.3.8
   ATP [cytosol] + Calcium [compartment p] + H2O [cytosol] -> ADP [cytosol] + Calcium [cytosol] + H+ [cytosol] + Phosphate [cytosol]

579. Calcium (Ca+2) transport out via proton antiport (periplasm)
   Calcium [cytosol] -> Calcium [compartment p]

Subsystem: Transport, Inner Membrane